One subsystem of Model Exported from COBRA Toolbox (hongzhonglu/yeast_GEM_multi_omics_analysis), a genome-scale metabolic model of Saccharomyces cerevisiae S288C: 6 reactions and 1 gene.

reaction | equation | compartment | EC | gene rule | PMID
leukotriene A4 hydrolase | H2O + leukotriene A4 <-> (5S,6S)-di-HETE | cytoplasm | - | LAP2 [YNL045W] | -
leukotriene A4 hydrolase | H2O + leukotriene A4 <-> (5S,6S)-di-HETE | cytoplasm | - | LAP2 [YNL045W] | -
leukotriene A4 hydrolase | H2O + leukotriene A4 <-> Delta(6)-trans,Delta(8)-cis-leukotriene B4 | cytoplasm | - | LAP2 [YNL045W] | -
leukotriene A4 hydrolase | H2O + leukotriene A4 <-> Delta(6)-trans,Delta(8)-cis-leukotriene B4 | cytoplasm | - | LAP2 [YNL045W] | -
leukotriene A4 hydrolase | H2O + leukotriene A4 <-> leukotriene B4 | cytoplasm | - | LAP2 [YNL045W] | -
leukotriene A4 hydrolase | H2O + leukotriene A4 <-> leukotriene B4 | cytoplasm | - | LAP2 [YNL045W] | -

Subsystem: Arachidonic acid metabolism